KBase model GCF_000024205.1: Inorganic Ion Transport and Metabolism
Organism: Desulfofarcimen acetoxidans DSM 771
8 reactions and 20 genes.
The model file names no subsystems; reactions are grouped by the subsystem or pathway that their identifiers have in BiGG, VMH, KEGG or MetaCyc, so a group may be only a fragment of its pathway.

1. Cadmium-translocating P-type ATPase (rxn05516_c0), EC 3.6.3.3, 3.6.3.46, 3.A.3.-.-
   H2O [cytosol] + ATP [cytosol] + Cd2+ [cytosol] → ADP [cytosol] + Phosphate [cytosol] + H+ [cytosol] + Cd2+ [extracellular space]
   Genes: DTOX_RS12465 and DTOX_RS10240

2. iron (II) transport via ABC system (rxn05555_c0)
   H2O [cytosol] + ATP [cytosol] + Fe2+ [extracellular space] → ADP [cytosol] + Phosphate [cytosol] + H+ [cytosol] + Fe2+ [cytosol]
   Genes: DTOX_RS18630 and DTOX_RS08090 and DTOX_RS18635 and DTOX_RS08105

3. phosphate-transporting ATPase (rxn05145_c0), EC 3.6.3.27, 3.A.1.7.-, 7.3.2.1
   H2O [cytosol] + ATP [cytosol] + Phosphate [extracellular space] ⇌ ADP [cytosol] + 2 Phosphate [cytosol] + H+ [cytosol]
   Genes: DTOX_RS17100 and DTOX_RS09595 and DTOX_RS09585 and DTOX_RS00645 and DTOX_RS05260 and DTOX_RS00640 and DTOX_RS00635 and DTOX_RS00630 and DTOX_RS09590 and DTOX_RS05180 and DTOX_RS05255

4. zinc transport via ABC system (rxn05150_c0), EC 3.A.1.15.-, 7.2.2.s
   H2O [cytosol] + ATP [cytosol] + Zn2+ [extracellular space] → ADP [cytosol] + Phosphate [cytosol] + Zn2+ [cytosol] + H+ [cytosol]
   Genes: DTOX_RS20190 and DTOX_RS01710

5. K(+)-importing ATPase (rxn10168_c0), EC 3.6.3.10, 3.6.3.12, 7.2.2.d
   H2O [cytosol] + ATP [cytosol] + K+ [extracellular space] → ADP [cytosol] + Phosphate [cytosol] + H+ [cytosol] + K+ [cytosol]
   Genes: DTOX_RS06605

6. ATP phosphohydrolase (ferric-ion-transporting) (rxn05195_c0), EC 3.6.3.30, 7.2.2.e
   H2O [cytosol] + ATP [cytosol] + fe3 [extracellular space] → ADP [cytosol] + Phosphate [cytosol] + H+ [cytosol] + fe3 [cytosol]

7. Mercury (Hg+2) ABC transporter (rxn10343_c0)
   H2O [cytosol] + ATP [cytosol] + Hg2+ [cytosol] → ADP [cytosol] + Phosphate [cytosol] + H+ [cytosol] + Hg2+ [extracellular space]
   Genes: DTOX_RS12465 and DTOX_RS10240

8. Hydrogen sulfide oxidation (rxn08688_c0)
   Sulfate + H+ → 2 O2 + H2S  (cytosol)